A KEGG organism pathway
Organism: Lactobacillus amylovorus GRL 1112 (Prokaryotes > Bacteria > Bacilli > Lactobacillus)
Derived from the reference map by orthology, which does not show that the pathway is active here.

[Genes]
- LA2_03665: DNA polymerase III alpha chain [K02342; EC 2.7.7.7]
- LA2_09270: DNA polymerase III [K02342; EC 2.7.7.7]
- LA2_04980: DNA polymerase III, alpha subunit [K02337; EC 2.7.7.7]
- LA2_07135: DNA polymerase [K03763; EC 2.7.7.7]
- LA2_01960: DNA polymerase III, gamma/tau subunit [K02343; EC 2.7.7.7]
- LA2_01990: DNA polymerase III, delta subunit [K02341; EC 2.7.7.7]
- LA2_04405: DNA polymerase III, delta subunit [K02340; EC 2.7.7.7]
- LA2_00010: DNA polymerase III, beta chain [K02338; EC 2.7.7.7]
- LA2_00060: replicative DNA helicase [K02314; EC 5.6.2.3]
- LA2_06700: DNA primase [K02316; EC 2.7.7.101]
- LA2_00040: single-stranded DNA-binding protein [K03111]
- LA2_00700: ribonuclease HI [K03469; EC 3.1.26.4]
- rnhB (LA2_05095): ribonuclease HII [K03470; EC 3.1.26.4]
- LA2_08635: DNA polymerase [K02335; EC 2.7.7.7]
- LA2_02855: DNA ligase [K01972; EC 6.5.1.2]

This pathway is DNA replication - Lactobacillus amylovorus GRL 1112.
KEGG pathway lam03030
Class: Genetic Information Processing > Replication and repair
